ROS detoxification in Escherichia coli KTE81
Subsystem of AGORA2 Escherichia coli KTE81, a genome-scale metabolic model of Escherichia coli KTE81, version 2.01. It holds 3 reactions and 9 genes.

- 2 H+ + 2 superoxide → Hydrogen peroxide + O2 in the cytosol. Superoxide Dismutase (EC 1.15.1.1), encoded by A1UY_RS21060 or (WP_000007283.1 or A1UY_RS10895) or A1UY_RS10945 or WP_000122641.1 or WP_001296937.1. KEGG R00275; MetaNetX MNXR104498.
- Hydrogen peroxide + Reduced thioredoxin → 2 H2O + Oxidized thioredoxin in the cytosol. hydrogen peroxide reductase (thioredoxin) (EC 1.11.1.7), encoded by A1UY_RS21675. MetaNetX MNXR84323.
- 2 Hydrogen peroxide → 2 H2O + O2 in the cytosol. Hydrogen-Peroxide:Hydrogen-Peroxide Oxidoreductase Ec:1.11.1.6, encoded by (A1UY_RS20895 or A1UY_RS10520) or (A1UY_RS20895 or A1UY_RS10520). MetaNetX MNXR1045.